# Methane metabolism - Pseudomonas sp. 31-12
KEGG pathway pssz00680
Organism: Pseudomonas sp. 31-12 (Prokaryotes > Bacteria > other Gammaproteobacteria > Pseudomonas)
The steps and any description are KEGG's general ones. This genome's genes are matched to them by orthology.
Only part of this genome's gene assignments is listed here.
Class: Metabolism > Energy metabolism

Reactions:
- Phosphoenolpyruvate => Oxaloacetate. Orthophosphate + Oxaloacetate <=> H2O + Phosphoenolpyruvate + CO2 (R00345, EC 4.1.1.31). Catalysed by phosphoenolpyruvate carboxylase: DJ564_06615.
- O-Phospho-L-serine => L-Serine. O-Phospho-L-serine + H2O <=> L-Serine + Orthophosphate (R00582, EC 3.1.3.3). Catalysed by phosphoserine phosphatase: serB (DJ564_03575); phosphoserine / homoserine phosphotransferase: thrH (DJ564_10305).
- Formaldehyde => Formate. Formaldehyde + NAD+ + H2O <=> Formate + NADH + H+ (R00604, EC 1.2.1.46). Catalysed by glutathione-independent formaldehyde dehydrogenase: fdhA (DJ564_30050).
- S-Formylglutathione => Formate. S-Formylglutathione + H2O <=> Formate + Glutathione (R00527, EC 3.1.2.12). Catalysed by S-formylglutathione hydrolase: fghA (DJ564_06915).
